# Cardiolipin Biosynthesis CL(18:1(9Z)/20:5(5Z,8Z,11Z,14Z,17Z)/18:0/18:1(9Z)) (SMP0654658)

Organism: Rattus norvegicus
Category: Metabolite Pathway / Metabolic
Propagated by homology from SMP0215761

## Description
Cardiolipin (CL) is an important component of the inner mitochondrial membrane where it constitutes about 20% of the total lipid composition. It is essential for the optimal function of numerous enzymes that are involved in mitochondrial energy metabolism (Wikipedia). Cardiolipin biosynthesis occurs mainly in the mitochondria, but there also exists an alternative synthesis route for CDP-diacylglycerol that takes place in the endoplasmic reticulum. This second route may supplement this pathway. All membrane-localized enzymes are coloured dark green in the image. First, dihydroxyacetone phosphate (or glycerone phosphate) from glycolysis is used by the cytosolic enzyme glycerol-3-phosphate dehydrogenase [NAD(+)] to synthesize sn-glycerol 3-phosphate. Second, the mitochondrial outer membrane enzyme glycerol-3-phosphate acyltransferase esterifies an acyl-group to the sn-1 position of sn-glycerol 3-phosphate to form 1-acyl-sn-glycerol 3-phosphate (lysophosphatidic acid or LPA). Third, the enzyme 1-acyl-sn-glycerol-3-phosphate acyltransferase converts LPA into phosphatidic acid (PA or 1,2-diacyl-sn-glycerol 3-phosphate) by esterifying an acyl-group to the sn-2 position of the glycerol backbone. PA is then transferred to the inner mitochondrial membrane to continue cardiolipin synthesis. Fourth, magnesium-dependent phosphatidate cytidylyltransferase catalyzes the conversion of PA into CDP-diacylglycerol. Fifth, CDP-diacylglycerol--glycerol-3-phosphate 3-phosphatidyltransferase synthesizes phosphatidylglycerophosphate (PGP). Sixth, phosphatidylglycerophosphatase and protein-tyrosine phosphatase dephosphorylates PGP to form phosphatidylglycerol (PG). Last, cardiolipin synthase catalyzes the synthesis of cardiolipin by transferring a phosphatidyl group from a second CDP-diacylglycerol to PG. It requires a divalent metal cation cofactor.

## References
PMID 15057822, PMID 22673903, PMID 15489334, PMID 15632090